Fatty acid oxidation in Escherichia coli UMNK88
Subsystem of AGORA2 Escherichia coli UMNK88, a genome-scale metabolic model of Escherichia coli UMNK88, version 2.01. It holds 10 reactions and 8 genes.

1. acetyl-CoA C-acyltransferase (butanoyl-CoA) (r), EC 2.3.1.16
   Acetyl-CoA + Butanoyl-CoA <-> 3-Oxohexanoyl-CoA + CoA  (cytosol)
   Genes: (UMNK88_RS23205 or UMNK88_RS14375 or UMNK88_RS13795) or (UMNK88_RS23205 or UMNK88_RS17570 or UMNK88_RS14375 or UMNK88_RS13795)
   MetaNetX MNXR343

2. acetyl-CoA C-acyltransferase (hexanoyl-CoA) (r), EC 2.3.1.16
   Acetyl-CoA + Hexanoyl-CoA (n-C6:0CoA) <-> 3-Oxooctanoyl-CoA + CoA  (cytosol)
   Genes: UMNK88_RS13795 or UMNK88_RS14375 or UMNK88_RS23205
   MetaNetX MNXR344

3. acetyl-CoA C-acyltransferase (octanoyl-CoA) (r), EC 2.3.1.16
   Acetyl-CoA + Octanoyl-CoA (n-C8:0CoA) <-> 3-Oxodecanoyl-CoA + CoA  (cytosol)
   Genes: UMNK88_RS13795 or UMNK88_RS14375 or UMNK88_RS23205
   MetaNetX MNXR345

4. acetyl-CoA C-acyltransferase (decanoyl-CoA) (r), EC 2.3.1.16
   Acetyl-CoA + Decanoyl-CoA (n-C10:0CoA) <-> 3-Oxododecanoyl-CoA + CoA  (cytosol)
   Genes: UMNK88_RS23205 or UMNK88_RS14375 or UMNK88_RS13795
   MetaNetX MNXR346

5. acetyl-CoA C-acyltransferase (dodecanoyl-CoA) (r), EC 2.3.1.16
   Acetyl-CoA + Dodecanoyl-CoA (n-C12:0CoA) <-> 3-Oxotetradecanoyl-CoA + CoA  (cytosol)
   Genes: UMNK88_RS23205 or UMNK88_RS13795 or UMNK88_RS14375
   MetaNetX MNXR347

6. acetyl-CoA C-acyltransferase (tetradecanoyl-CoA) (r), EC 2.3.1.16
   Acetyl-CoA + Tetradecanoyl-CoA (n-C14:0CoA) <-> 3-oxopalmitoyl-CoA(4-) + CoA  (cytosol)
   Genes: UMNK88_RS23205 or UMNK88_RS13795 or UMNK88_RS14375
   MetaNetX MNXR348

7. Acetyl Coenzyme A Acp Transacylase, EC 2.3.1.38
   acyl carrier protein + Acetyl-CoA <-> Acetyl-ACP + CoA  (cytosol)
   Genes: UMNK88_RS06685 and UMNK88_RS06705
   MetaNetX MNXR35617

8. Butyrobetainyl-CoA conversion to crotonobetainyl-CoA
   gamma-butyrobetainyl-CoA + NAD+ <-> crotonobetainyl-CoA + H+ + NADH  (cytosol)

9. crotonobetainyl-CoA: carnitine CoA transferase, EC 2.8.3.21
   L-Carnitine + crotonobetainyl-CoA <-> L-Carnitinyl-CoA + crotonobetaine  (cytosol)
   Genes: UMNK88_RS00205
   MetaNetX MNXR94174

10. Malonyl Coenzyme A-Acp Transacylase, EC 2.3.1.85
   acyl carrier protein + Malonyl-CoA <-> CoA + Malonyl-[acyl-carrier protein]  (cytosol)
   Genes: UMNK88_RS06690
   MetaNetX MNXR35619